Reactions with no subsystem in Staphylococcus epidermidis 528m
Subsystem of AGORA2 Staphylococcus epidermidis 528m, a genome-scale metabolic model of Staphylococcus epidermidis 528m, version 2.01. It holds 14 reactions and 19 genes.

- ADP [cytosol] + 4 H+ [extracellular space] + phosphate [cytosol] => ATP [cytosol] + H2O [cytosol] + 3 H+ [cytosol]. ATP synthase (four protons for one ATP) (EC 3.6.3.14), encoded by H701_RS03235 and unknown genes and H701_RS03230 and unknown genes and H701_RS03245 and H701_RS03250.
- 2 H+ [cytosol] + 0.5 O2 [cytosol] + Ubiquinol-8 [cytosol] => H2O [cytosol] + 2 H+ [extracellular space] + Ubiquinone-8 [cytosol]. cytochrome oxidase bd (ubiquinol-8: 2 protons) (EC 1.10.3.14), encoded by 1294272.3.295_19.peg or 1294272.3.296.peg.
- Hydrogen [cytosol] + 2 H+ [cytosol] + Ubiquinone-8 [cytosol] => 2 H+ [extracellular space] + Ubiquinol-8 [cytosol]. hydrogenase (ubiquinone-8: 2 protons) (EC 1.12.99.6), encoded by unknown genes and H701_RS01405 and unknown genes.
- H+ + NADH + Ubiquinone-8 => NAD+ + Ubiquinol-8 in the cytosol. NADH dehydrogenase (ubiquinone-8 ) (EC 1.6.5.3), encoded by (H701_RS03785 or H701_RS03800) or H701_RS00150.
- 4.5 H+ [cytosol] + NADH [cytosol] + Ubiquinone-8 [cytosol] => 3.5 H+ [extracellular space] + NAD+ [cytosol] + Ubiquinol-8 [cytosol]. NADH dehydrogenase (ubiquinone-8 & 3.5 protons) (EC 1.6.5.3), encoded by H701_RS04785.
- 2-Demethylmenaquinone 8 [cytosol] + 3.8 H+ [cytosol] + NADH [cytosol] => 2-Demethylmenaquinol 8 [cytosol] + 2.8 H+ [extracellular space] + NAD+ [cytosol]. NADH dehydrogenase (demethylmenaquinone-8 & 2.8 protons) (EC 1.6.5.3), encoded by H701_RS04785.
- 2-Demethylmenaquinone 8 + H+ + NADH => 2-Demethylmenaquinol 8 + NAD+ in the cytosol. NADH dehydrogenase (demethylmenaquinone-8 & 0 protons) (EC 1.6.5.3), encoded by (H701_RS03800 or H701_RS03785) or H701_RS00150.
- 2 H+ [cytosol] + Nitrate [cytosol] + Ubiquinol-8 [cytosol] => H2O [cytosol] + 2 H+ [extracellular space] + Nitrite [cytosol] + Ubiquinone-8 [cytosol]. Nitrate reductase (Ubiquinol-8) (EC 1.7.99.4), encoded by 1294272.3.1758_3.peg or 1294272.3.1759_4.peg or 1294272.3.1760_2.peg or 1294272.3.1761_1.peg.
- 4 H+ [cytosol] + Menaquinol 8 [cytosol] + 0.5 O2 [cytosol] => H2O [cytosol] + 4 H+ [extracellular space] + Menaquinone 8 [cytosol]. Cytochrome oxidase, proton pump (Menaquinol) (EC 1.10.3.12), encoded by 1294272.3.323_12.peg or 1294272.3.324_11.peg or 1294272.3.325_9.peg or 1294272.3.326_10.peg.
- H+ + Menaquinone 8 + NADH => Menaquinol 8 + NAD+ in the cytosol. NADH dehydrogenase (menaquinone-8 & 0 protons) (EC 1.6.5.3), encoded by (H701_RS03785 or H701_RS03800) or H701_RS00150.
- 2 H+ [cytosol] + Menaquinol 8 [cytosol] + 0.5 O2 [cytosol] => H2O [cytosol] + 2 H+ [extracellular space] + Menaquinone 8 [cytosol]. cytochrome oxidase bd (menaquinol-8: 2 protons) (EC 1.10.3.12), encoded by 1294272.3.295_19.peg or 1294272.3.296.peg.
- 3 H+ [cytosol] + Menaquinone 8 [cytosol] + NADH [cytosol] => 2 H+ [extracellular space] + Menaquinol 8 [cytosol] + NAD+ [cytosol]. NADH dehydrogenase (menaquinone-8 & 2 protons) (EC 1.6.5.3), encoded by H701_RS04785.
- 2 H+ [cytosol] + Menaquinol 8 [cytosol] + Nitrate [cytosol] => H2O [cytosol] + 2 H+ [extracellular space] + Menaquinone 8 [cytosol] + Nitrite [cytosol]. Nitrate reductase (Menaquinol-8) (EC 1.7.99.4), encoded by 1294272.3.1758_3.peg or 1294272.3.1759_4.peg or 1294272.3.1760_2.peg or 1294272.3.1761_1.peg.
- 0.0079397 10-Formyltetrahydrofolate + 0.0079397 2-Demethylmenaquinone 8 + 0.0079397 5-Methyltetrahydrofolate + 0.0079397 acyl carrier protein + 0.0018061 Peptidoglycan polymer (n subunits) + 0.0079397 Adenosylcobalamin + 0.0018061 Anteisoheptadecanoyllipoteichoic acid (n=24), linked, unsubstituted + 0.0018061 Anteisoheptadecanoyllipoteichoic acid (n=24), linked, N-acetyl-D-glucosamine + 0.0018061 Anteisoheptadecanoyllipoteichoic acid (n=24), linked, D-alanine substituted + 0.0018061 Anteisoheptadecanoyllipoteichoic acid (n=24), linked, glucose substituted + 0.26756 L-alanine + 0.0079397 S-Adenosyl-L-methionine + 0.1934 L-arginine + 0.14833 L-asparagine + 0.14833 L-aspartate + 41.2914 ATP + 0.0079397 calcium(2+) + 0.0079397 Chloride + 0.0085871 cardiolipin (tetraoctadecanoyl, n-C18:0) + 0.0085871 cardiolipin (14-methyl-hexadecanoyl, anteiso-C17) + 0.0085871 cardiolipin (15-methyl-hexadecanoyl, iso-C17) + 0.0079397 CoA + 0.0079397 Co2+ + 0.026124 CTP + 0.0079397 Cu2+ + 0.056954 L-cysteine + 0.018358 dATP + 0.0085205 dCTP + 0.0085205 dGTP + DNA replication + 0.018358 dTTP + 0.0079397 FAD + 0.0079397 Fe2+ + 0.0079397 Fe3+ + 0.261 L-glutamine + 0.261 L-glutamate + 0.40933 Glycine + 0.0018061 glycerol teichoic acid (n=45), linked, unsubstituted + 0.0018061 glycerol teichoic acid (n=45), linked, D-ala substituted + 0.0018061 glycerol teichoic acid (n=45), linked, glucose substituted + 0.0079397 Reduced glutathione + 0.042403 GTP + 41.257 H+ + 0.081948 L-histidine + 0.0018061 Isoheptadecanoyllipoteichoic acid (n=24), linked, unsubstituted + 0.0018061 Isoheptadecanoyllipoteichoic acid (n=24), linked, N-acetyl-D-glucosamine + 0.0018061 Isoheptadecanoyllipoteichoic acid (n=24), linked, D-alanine substituted + 0.0018061 Isoheptadecanoyllipoteichoic acid (n=24), linked, glucose substituted + 0.27043 L-isoleucine + 0.0079397 potassium + 0.34746 L-leucine + 0.3237 L-lysine + 0.1135 L-methionine + 0.0079397 magnesium + 0.0079397 Mn2+ + 0.0079397 Menaquinone 8 + 0.0079397 NAD+ + 0.0079397 NADP+ + 0.0085871 phosphatidylethanolamine (dioctadecanoyl, n-C18:0) + 0.0085871 Phosphatidylethanolamine (14-methyl-hexadecanoyl, anteiso-C17) + 0.0085871 Phosphatidylethanolamine (15-methyl-hexadecanoyl, iso-C17) + 0.0085871 Phosphatidylglycerol (dioctadecanoyl, n-C18:0) + 0.0085871 Phosphatidylglycerol (14-methyl-hexadecanoyl, anteiso-C17) + 0.0085871 Phosphatidylglycerol (15-methyl-hexadecanoyl, iso-C17) + 0.17619 L-phenylalanine + 0.0079397 Protoheme + 0.16103 L-proline + Protein biosynthesis + 0.0079397 Putrescine + 0.0079397 Pyridoxal 5-phosphate + 0.0079397 Ubiquinone-8 + 0.0079397 Riboflavin + RNA transcription + 0.21675 L-serine + 0.0079397 Siroheme + 0.0079397 sulfate + 0.0079397 Spermidine + 0.0018061 Stearoyllipoteichoic acid (n=24), linked, unsubstituted + 0.0018061 Stearoyllipoteichoic acid (n=24), linked, N-acetyl-D-glucosamine + 0.0018061 Stearoyllipoteichoic acid (n=24), linked, D-alanine substituted + 0.0018061 Stearoyllipoteichoic acid (n=24), linked, glucose substituted + 0.0018061 minor teichoic acid (acetylgalactosamine glucose phosphate, n=30) + 0.0079397 5,6,7,8-Tetrahydrofolate + 0.0079397 Thiamine diphosphate + 0.18684 L-threonine + 0.054496 L-tryptophan + 0.11104 L-tyrosine + 0.0018061 Undecaprenyl diphosphate + 0.028225 UTP + 0.30772 L-valine + 0.0079397 Zinc => 0.0072242 Peptidoglycan polymer (n-1 subunits) + 41.257 ADP + 0.0079397 apoprotein + Produced biomass + 0.0079397 Cobinamide + 0.0079397 5,6-Dimethylbenzimidazole + 45.354 H2O + 41.2491 phosphate + 0.1849 Diphosphate in the cytosol. bio1, no gene assigned.